Ascorbate and aldarate metabolism in Ralstonia solanacearum (strain Po82)
Subsystem of Path2Models BMID000000142090, a genome-scale metabolic model of Ralstonia solanacearum (strain Po82). It holds 7 reactions and 7 genes.
The model assigns no subsystems; reactions are grouped by the KEGG pathway of their KEGG reaction, so a group may be only a fragment of its pathway. Arrows are two-way because the pipeline did not curate directions.

- ascorbate + Protein N(pi)-phospho-L-histidine <-> Protein histidine + L-ascorbate-6-phosphate in the intracellular. R07671 (EC 2.7.1.69), encoded by RSPO_c03058.
- H2O + 5-dehydro-4-deoxy-D-glucarate(2-) <-> D-galactarate in the intracellular. galactarate hydro-lyase (5-dehydro-4-deoxy-D-glucarate-forming) (EC 4.2.1.42), encoded by RSPO_m01148.
- H(+) + 5-dehydro-4-deoxy-D-glucarate(2-) <-> CO(2) + H2O + 2,5-dioxopentanoate in the intracellular. 5-Dehydro-4-deoxy-D-glucarate hydro-lyase (decarboxylating) (EC 4.2.1.41), encoded by RSPO_m01144.
- H2O + NADP(+) + 2,5-dioxopentanoate <-> 2 H(+) + 2-oxoglutarate + NADPH in the intracellular. 2,5-dioxopentanoate:NADP+ 5-oxidoreductase (EC 1.2.1.-, 1.2.1.26, 1.2.1.3), encoded by RSPO_c01105 or RSPO_m01574.
- H2O + L-gulono-1,4-lactone <-> H(+) + L-gulonate in the intracellular. L-Gulono-1,4-lactone lactonohydrolase (EC 3.1.1.17, 3.1.1.25), encoded by RSPO_m01142.
- H2O + UDP-D-glucose(2-) + 2 NAD(+) <-> 3 H(+) + 2 NADH(2-) + UDP-alpha-D-glucuronate(3-) in the intracellular. UDP-glucose:NAD+ 6-oxidoreductase (EC 1.1.1.22), encoded by RSPO_c02444.
- 3 H(+) + NADH(2-) + D-glucarate <-> D-glucurono-6,3-lactone + 2 H2O + NAD(+) in the intracellular. D-Glucuronolactone:NAD+ oxidoreductase (EC 1.2.1.3), encoded by RSPO_c01105 or RSPO_m01574.